One subsystem of AGORA2 Aeromonas veronii AMC34, a genome-scale metabolic model of Aeromonas veronii AMC34, version 2.01: 4 reactions and 2 genes.

1. alpha,beta-Dihydroxyethyl-TPP:formaldehyde glycolaldehydetransferase
   alpha,beta-Dihydroxyethyl-ThDP + formaldehyde ⇌ glycerone + proton + Thiamine diphosphate  (cytosol)
   Genes: WP_005343522.1

2. D-Xylulose-5-phosphate:formaldehyde glycolaldehydetransferase
   formaldehyde + D-xylulose 5-phosphate(2-) ⇌ glycerone + Glyceraldehyde 3-phosphate  (cytosol)
   Genes: WP_005343522.1

3. formaldehyde dehydrogenase, EC 1.1.1, 1.1.1.284
   hydroxymethylglutathione + Nicotinamide adenine dinucleotide ⇌ S-formylglutathionate(1-) + proton + Nicotinamide adenine dinucleotide - reduced  (cytosol)
   Genes: HMPREF1168_RS03360
   MetaNetX MNXR2062

4. S-(hydroxymethyl)glutathione:NADP+ oxidoreductase, EC 1.1.1.284
   S-(hydroxymethyl)glutathione(1-) + Nicotinamide adenine dinucleotide phosphate ⇌ S-formylglutathionate(1-) + proton + Nicotinamide adenine dinucleotide phosphate - reduced  (cytosol)
   Genes: HMPREF1168_RS03360
   MetaNetX MNXR8605

Subsystem: Methane metabolism